L-arginine degradation IX (arginine:pyruvate transaminase pathway) in Megasphaera sp. MJR8396C
Subsystem of 2775506928_genes (wtscott31/megasphaera-mjr8396c-gem), a genome-scale metabolic model of Megasphaera sp. MJR8396C. It holds 5 reactions and 5 genes.

reaction | equation | compartment | EC | gene rule | PMID
L-arginine:pyruvate aminotransferase | Pyruvate + L-Arginine <-> L-Alanine + 2-Oxo-5-guanidinopentanoate | cytosol | 2.6.1.84 | 2776382895 or 2776383065 | -
L-Arginine pyruvate transaminase | Pyruvate + L-Arginine <-> L-Alanine + 2-Oxoarginine | cytosol | 2.6.1.84 | 2776382895 or 2776383065 | -
Oxoarginine decarboxylase | H+ + 2-Oxoarginine -> CO2 + 4-Guanidinobutanal | cytosol | 4.1.1.75 | 2776381226 | -
4-Guanidinobutanal:NAD+ 1-oxidoreductase | H2O + NAD + 4-Guanidinobutanal <-> 2 H+ + NADH + 4-Guanidinobutanoate | cytosol | 1.2.1.54 | 2776383028 or 2776383276 | -
2-oxo-5-Guanidinopentanoate carboxy-lyase | H+ + 2-Oxo-5-guanidinopentanoate -> CO2 + 4-Guanidinobutanal | cytosol | 4.1.1.75 | 2776381226 | -

Genes: 2776383028, 2776383276, 2776381226, 2776382895, 2776383065